Chloroalkane and chloroalkene degradation in Lacticaseibacillus rhamnosus
Subsystem of Lactobacillus rhamnosus strain 390_LRHA (Tjmoutinho/Lactobacillus), a genome-scale metabolic model of Lacticaseibacillus rhamnosus. It holds 3 reactions and 3 genes.
The model file names no subsystems; reactions are grouped by the subsystem or pathway that their identifiers have in BiGG, VMH, KEGG or MetaCyc, so a group may be only a fragment of its pathway.

reaction | equation | compartment | EC | gene rule | PMID
trans-3-Chloro-2-propene-1-ol:NAD+ oxidoreductase | NAD + trans-3-Chloro-2-propene-1-ol <-> NADH + H+ + 3-Chloroallyl aldehyde | cytosol | 1.1.1.1 | 47715__SBML_DOTjSBML_DOT__peg_._1226 or 47715__SBML_DOTjSBML_DOT__peg_._3021 | -
cis-3-Chloro-2-propene-1-ol:NAD+ oxidoreductase | NAD + cis-3-Chloro-2-propene-1-ol <-> NADH + H+ + cis-3-Chloroallyl aldehyde | cytosol | 1.1.1.1 | 47715__SBML_DOTjSBML_DOT__peg_._1226 or 47715__SBML_DOTjSBML_DOT__peg_._3021 | -
dichloromethane chloride-lyase (adding H2O; chloride-hydrolysing; formaldehyde-forming) | H2O + Dichloromethane <-> Formaldehyde + 2 H+ + 2 Cl- | cytosol | 4.5.1.3 | 47715__SBML_DOTjSBML_DOT__peg_._1677 | -